One subsystem of Path2Models BMID000000142534, a genome-scale metabolic model of Enterobacter cloacae subsp. dissolvens SDM: 25 reactions and 34 genes.
The model assigns no subsystems; reactions are grouped by the KEGG pathway of their KEGG reaction, so a group may be only a fragment of its pathway. Arrows are two-way because the pipeline did not curate directions.

reaction | equation | compartment | EC | gene rule | PMID
isocitrate hydro-lyase (cis-aconitate-forming) | H2O + cis-aconitate(3-) <-> isocitrate(3-) | intracellular | 4.2.1.3 | A3UG_03820 or A3UG_12810 | -
isocitrate glyoxylate-lyase (succinate-forming) | isocitrate(3-) <-> succinate(2-) + glyoxylate | intracellular | 4.1.3.1 | A3UG_01340 | -
acetyl-CoA:glyoxylate C-acetyltransferase (thioester-hydrolysing, carboxymethyl-forming) | H2O + acetyl-CoA(4-) + glyoxylate <-> H(+) + CoA + (S)-malate | intracellular | 2.3.3.9, 4.1.3.2 | A3UG_01335 | -
(S)-malate:NAD+ oxidoreductase | H(+) + NADH(2-) + oxaloacetate <-> NAD(+) + (S)-malate | intracellular | 1.1.1.299, 1.1.1.37, 1.1.1.38 | A3UG_20465 | -
D-Glycerate:NAD+ 2-oxidoreductase | H(+) + NADH(2-) + 3-hydroxypyruvate <-> D-glycerate + NAD(+) | intracellular | 1.1.1.26, 1.1.1.29, 1.1.1.79, 1.1.1.81 | A3UG_08240 | -
ATP:(R)-glycerate 3-phosphotransferase | H(+) + 3-phospho-D-glycerate + ADP <-> D-glycerate + ATP | intracellular | 2.7.1.31 | A3UG_18125 | -
D-Glycerate:NADP+ 2-oxidoreductase | H(+) + 3-hydroxypyruvate + NADPH <-> D-glycerate + NADP(+) | intracellular | 1.1.1.79, 1.1.1.81, 1.1.1.92 | A3UG_08240 | -
(R)-Glycerate:NAD+ oxidoreductase | H(+) + NADH(2-) + 2-hydroxy-3-oxopropanoate <-> D-glycerate + NAD(+) | intracellular | 1.1.1.-, 1.1.1.60 | A3UG_19955 | -
(R)-Glycerate:NADP+ oxidoreductase | H(+) + 2-hydroxy-3-oxopropanoate + NADPH <-> D-glycerate + NADP(+) | intracellular | 1.1.1.60 | A3UG_19955 | -
glycolate:NADP+ oxidoreductase | H(+) + NADPH + glyoxylate <-> glycolate + NADP(+) | intracellular | 1.1.1.26, 1.1.1.79 | A3UG_08240 | -
2-Phosphoglycolate phosphohydrolase | H2O + 2-phosphonatoglycolate(3-) <-> glycolate + phosphate | intracellular | 3.1.3.18 | A3UG_21100 | -
Glycolate:oxygen 2-oxidoreductase | hydrogen peroxide + glyoxylate <-> glycolate + dioxygen | intracellular | 1.1.3.-, 1.1.3.15 | A3UG_08240 | -
Glycolate:NAD+ oxidoreductase | H(+) + NADH(2-) + glyoxylate <-> glycolate + NAD(+) | intracellular | 1.1.1.26, 1.1.1.29, 1.1.1.79 | A3UG_08240 | -
glycolate:acceptor 2-oxidoreductase | AH2 + glyoxylate <-> glycolate + an oxidized electron acceptor | intracellular | 1.1.99.14 | A3UG_08240 | -
Formate:NAD+ oxidoreductase | formate + NAD(+) <-> NADH(2-) + CO(2) | intracellular | 1.2.1.2 | A3UG_01645 or A3UG_01650 or A3UG_09375 or A3UG_11745 or A3UG_11750 or A3UG_11755 or A3UG_22650 or A3UG_22655 or A3UG_22660 or A3UG_22665 | -
glycine synthase | glycine + (6S)-5,6,7,8-tetrahydrofolate + NAD(+) <-> NADH(2-) + CO(2) + NH4(+) + (6R)-5,10-methylenetetrahydrofolate | intracellular | 1.4.4.2, 1.8.1.4, 2.1.2.10 | A3UG_18660 or A3UG_18665 | -
5,10-Methylenetetrahydrofolate:glycine hydroxymethyltransferase | (6R)-5,10-methylenetetrahydrofolate + H2O + glycine <-> L-serine + (6S)-5,6,7,8-tetrahydrofolate | intracellular | 2.1.2.1 | A3UG_17000 or A3UG_18665 | -
L-Serine:glyoxylate aminotransferase | L-serine + glyoxylate <-> glycine + 3-hydroxypyruvate | intracellular | 2.6.1.45 | A3UG_17000 | -
10-Formyltetrahydrofolate amidohydrolase | H2O + 10-formyltetrahydrofolate(2-) <-> H(+) + formate + (6S)-5,6,7,8-tetrahydrofolate | intracellular | 3.5.1.10 | A3UG_13040 | -
L-Glutamate:ammonia ligase (ADP-forming) | H(+) + L-glutamine zwitterion + ADP + phosphate <-> NH4(+) + ATP + L-glutamate | intracellular | 6.3.1.2 | A3UG_22705 or A3UG_11215 | -
hydrogen-peroxide:hydrogen-peroxide oxidoreductase | 2 H2O + dioxygen <-> 2 hydrogen peroxide | intracellular | 1.11.1.21, 1.11.1.6 | A3UG_04675 or A3UG_09095 | -
4-hydroxy-2-oxoglutarate glyoxylate-lyase (pyruvate-forming) | pyruvate + glyoxylate <-> 4-hydroxy-2-oxoglutarate(2-) | intracellular | 4.1.1.3, 4.1.2.14, 4.1.3.16 | A3UG_13890 | -
citrate hydro-lyase (cis-aconitate-forming) | H2O + cis-aconitate(3-) <-> citrate | intracellular | 4.2.1.3, 4.2.1.4 | A3UG_03820 or A3UG_12810 | -
acetyl-CoA:oxaloacetate C-acetyltransferase (thioester-hydrolysing) | H2O + acetyl-CoA(4-) + oxaloacetate <-> H(+) + CoA + citrate | intracellular | 2.3.3.1, 2.3.3.3, 4.1.3.7 | A3UG_06490 or A3UG_19010 or A3UG_19015 or A3UG_19020 | -
Acetyl-CoA:acetyl-CoA C-acetyltransferase | CoA + acetoacetyl-CoA(4-) <-> 2 acetyl-CoA(4-) | intracellular | 2.3.1.16, 2.3.1.9 | A3UG_09235 or A3UG_18455 | -

Genes: A3UG_03820, A3UG_12810, A3UG_06490, A3UG_19010, A3UG_19015, A3UG_19020, A3UG_20465, A3UG_09235, A3UG_18455, A3UG_22705, A3UG_11215, A3UG_18125, A3UG_17000, A3UG_18665, A3UG_08240, A3UG_01335, A3UG_13890, A3UG_01340, A3UG_13040, A3UG_01645, A3UG_01650, A3UG_09375, A3UG_11745, A3UG_11750, A3UG_11755, A3UG_22650, A3UG_22655, A3UG_22660, A3UG_22665, A3UG_19955, A3UG_21100, A3UG_18660, A3UG_04675, A3UG_09095

Subsystem: Glyoxylate and dicarboxylate metabolism